Glyoxylate and dicarboxylate metabolism in Lactobacillus crispatus
Subsystem of Lactobacillus crispatus strain UMNLC24 (Tjmoutinho/Lactobacillus), a genome-scale metabolic model of Lactobacillus crispatus. It holds 4 reactions and 3 genes.
The model file names no subsystems; reactions are grouped by the subsystem or pathway that their identifiers have in BiGG, VMH, KEGG or MetaCyc, so a group may be only a fragment of its pathway.

1. Glycolate:NADP+ oxidoreductase, EC 1.1.1.26, 1.1.1.79
   NADP + Glycolate <-> NADPH + Glyoxalate + H+  (cytosol)
   Genes: 47770__SBML_DOTWSBML_DOT__peg_._1734 and 47770__SBML_DOTWSBML_DOT__peg_._1734

2. Glycolate:NAD+ oxidoreductase, EC 1.1.1.26, 1.1.1.29, 1.1.99.14
   NAD + Glycolate <-> NADH + Glyoxalate + H+  (cytosol)
   Genes: (47770__SBML_DOTWSBML_DOT__peg_._1734 and 47770__SBML_DOTWSBML_DOT__peg_._1734) or 47770__SBML_DOTWSBML_DOT__peg_._1734

3. 4-hydroxy-2-oxoglutarate glyoxylate-lyase (pyruvate-forming), EC 4.1.3.16, 4.1.3.42
   4-Hydroxy-2-oxoglutarate <-> Pyruvate + Glyoxalate  (cytosol)
   Genes: (47770__SBML_DOTWSBML_DOT__peg_._464 and 47770__SBML_DOTWSBML_DOT__peg_._464) or 47770__SBML_DOTWSBML_DOT__peg_._464

4. hydroxypyruvate carboxy-lyase (glycolaldehyde-forming), EC 4.1.1.40
   H+ + Hydroxypyruvate <-> CO2 + Glycolaldehyde  (cytosol)
   Genes: 47770__SBML_DOTWSBML_DOT__peg_._771

Genes: 47770__SBML_DOTWSBML_DOT__peg_._1734, 47770__SBML_DOTWSBML_DOT__peg_._464, 47770__SBML_DOTWSBML_DOT__peg_._771